batch_ecHMR2 (SysBioChalmers/EnzymeConstrained_humanModels): Pantothenate and CoA biosynthesis
Organism: Homo sapiens
14 reactions and 11 genes.

1. HMR_4498
   [ACP] + H2O => apo-[ACP] + phosphopantetheine  (cytosol)

2. HMR_8792
   H2O + phosphopantetheine => pantetheine + Pi  (cytosol)

3. HMR_4714
   ATP + pantetheine => ADP + phosphopantetheine  (cytosol)
   Genes: PANK3 or PANK2 or PANK1 or PANK4 or SLC2A3P1

4. HMR_4717
   H2O + pantetheine => cysteamine + pantothenate  (cytosol)
   Genes: VNN1 or VNN2

5. (reversible)
   cysteamine + pantothenate => H2O + pantetheine  (cytosol)
   Genes: VNN1 or VNN2

6. HMR_4718
   ATP + pantothenate => ADP + D-4-phosphopantothenate  (cytosol)
   Genes: PANK3 or PANK2 or PANK1 or PANK4 or SLC2A3P1

7. HMR_4715
   ATP + pantetheine => ADP + phosphopantetheine  (mitochondria)
   Genes: PANK3 or PANK2 or PANK1 or PANK4 or SLC2A3P1

8. HMR_4499
   mitoApo-[ACP] + phosphopantetheine => H2O + mitoACP  (mitochondria)

9. HMR_4732
   dephospho-CoA + H2O => AMP + phosphopantetheine  (cytosol)
   Genes: ENPP3 or ENPP1

10. HMR_4716
   N-pantothenoylcysteine => CO2 + pantetheine  (cytosol)
   Genes: GCDH or SYCE2

11. HMR_4730
   (R)-4-phosphopantothenoyl-cysteine + ADP => ATP + N-pantothenoylcysteine  (cytosol)
   Genes: PANK3 or PANK2 or PANK1 or PANK4 or SLC2A3P1

12. (reversible)
   ATP + N-pantothenoylcysteine => (R)-4-phosphopantothenoyl-cysteine + ADP  (cytosol)
   Genes: PANK3 or PANK2 or PANK1 or PANK4 or SLC2A3P1

13. HMR_4731
   (R)-4-phosphopantothenoyl-cysteine + ADP => ATP + N-pantothenoylcysteine  (mitochondria)
   Genes: PANK3 or PANK2 or PANK1 or PANK4 or SLC2A3P1

14. (reversible)
   ATP + N-pantothenoylcysteine => (R)-4-phosphopantothenoyl-cysteine + ADP  (mitochondria)
   Genes: PANK3 or PANK2 or PANK1 or PANK4 or SLC2A3P1

Genes: PANK3, PANK2, PANK1, PANK4, SLC2A3P1, GCDH, SYCE2, VNN1, VNN2, ENPP3, ENPP1